One subsystem of Gut microbiome atlas model msp_0048, a genome-scale metabolic model of [Eubacterium] sp. CAG:38 (metagenomic species pangenome msp_0048): 27 reactions.
The model file names no subsystems; reactions are grouped by the subsystem or pathway that their identifiers have in BiGG, VMH, KEGG or MetaCyc, so a group may be only a fragment of its pathway.

- H2O + Chitobiose => 2 N-Acetyl-D-glucosamine in the cytosol. Hexosaminidase (EC 3.2.1.52), no gene assigned.
- H+ + N-Acetyl-D-glucosamine + Protein N-pros-phosphohistidine => N-Acetyl-D-glucosamine 6-phosphate + Protein histidine in the cytosol. Protein-N(pai)-phosphohistidine:sugar N(pai)-phosphotransferase (EC 2.7.1.69), no gene assigned.
- H2O + N-Acetyl-D-glucosamine 6-phosphate => Acetate + D-Glucosamine phosphate in the cytosol. N-Acetyl-D-glucosamine-6-phosphate amidohydrolase (EC 3.5.1.25), no gene assigned.
- H2O + D-Glucosamine phosphate <=> NH3 + D-fructose-6-phosphate in the cytosol. D-Glucosamine-6-phosphate ketol-isomerase(deaminating) (EC 3.5.99.6), no gene assigned.
- Acetyl-CoA + D-Glucosamine phosphate => CoA + H+ + N-Acetyl-D-glucosamine 6-phosphate in the cytosol. Acetyl-CoA:D-glucosamine-6-phosphate N-acetyltransferase (EC 2.3.1.4), no gene assigned.
- D-Glucosamine1-phosphate <=> D-Glucosamine phosphate in the cytosol. D-Glucosamine 1-phosphate 1,6-phosphomutase (EC 5.4.2.10, 5.4.2.2), no gene assigned.
- ATP + D-Galacturonate => ADP + D-Galacturonate 1-phosphate in the cytosol. ATP:D-galacturonate 1-phosphotransferase (EC 2.7.1.44), no gene assigned.
- CDP-glucose => H2O + CDP-4-dehydro-6-deoxy-D-glucose in the cytosol. CDPglucose 4,6-hydro-lyase (EC 4.2.1.45), no gene assigned.
- NADH + H+ + CDP-4-dehydro-6-deoxy-D-glucose => H2O + NAD + CDP-4-dehydro-3,6-dideoxy-D-glucose in the cytosol. CDP-4-dehydro-3,6-dideoxy-D-glucose:NAD+ 3-oxydoreductase (EC 1.17.1.1), no gene assigned.
- NADPH + H+ + CDP-4-dehydro-6-deoxy-D-glucose => H2O + NADP + CDP-4-dehydro-3,6-dideoxy-D-glucose in the cytosol. CDP-4-dehydro-3,6-dideoxy-D-glucose:NADP+ 3-oxydoreductase (EC 1.17.1.1), no gene assigned.
- CTP + NeuNGc => PPi + CMP-NeuNGc in the cytosol. CTP:N-acylneuraminate cytidylyltransferase (EC 2.7.7.43), no gene assigned.
- H2O + Phosphoenolpyruvate + N-Acetylmannosamine 6-phosphate => Phosphate + H+ + N-Acetylneuraminate 9-phosphate in the cytosol. N-Acetylneuraminate 9-phosphate pyruvate-lyase (EC 2.5.1.56, 2.5.1.57), no gene assigned.
- 2-Oxoglutarate + UDP-2-acetamido-4-amino-2,4,6-trideoxyglucose => L-Glutamate + UDP-2-acetamido-4-dehydro-2,6-dideoxyglucose in the cytosol. UDP-2-acetamido-4-amino-2,4,6-trideoxyglucose:2-oxoglutarate (EC 2.6.1.34), no gene assigned.
- Acetyl-CoA + D-Glucosamine1-phosphate => CoA + H+ + N-Acetyl-D-glucosamine1-phosphate in the cytosol. Acetyl-CoA:D-glucosamine-1-phosphate N-acetyltransferase (EC 2.3.1.157, 2.3.1.4), no gene assigned.
- UTP + N-Acetyl-D-glucosamine1-phosphate <=> PPi + UDP-N-acetylglucosamine in the cytosol. UTP:N-acetyl-alpha-D-glucosamine-1-phosphate uridylyltransferase (EC 2.7.7.23), no gene assigned.
- UDP-N-acetylglucosamine <=> UDP-N-acetyl-D-mannosamine in the cytosol. UDP-N-acetyl-D-glucosamine 2-epimerase (EC 5.1.3.14), no gene assigned.
- H2O + UDP-N-acetyl-D-mannosamine => UDP + N-Acetyl-D-mannosamine in the cytosol. rxn01953 (EC 3.1.4.-, 5.1.3.14), no gene assigned.
- H2O + Phosphoenolpyruvate + N-Acetyl-D-mannosamine => Phosphate + H+ + Neu5Ac in the cytosol. N-Acetylneuraminate pyruvate-lyase (pyruvate-phosphorylating) (EC 2.5.1.56, 4.1.3.19), no gene assigned.
- CTP + Neu5Ac => PPi + CMP-N-acetylneuraminate in the cytosol. CTP:N-acylneuraminate cytidylyltransferase (EC 2.7.7.43), no gene assigned.
- H2O + 2 NAD + UDP-N-acetyl-D-mannosamine => 2 NADH + 3 H+ + UDP-N-acetyl-D-mannosaminouronate in the cytosol. UDP-N-acetyl-D-mannosamine:NAD+ 1-oxidoreductase (EC 1.1.1.-), no gene assigned.
- UDP-N-acetylglucosamine + Phosphoenolpyruvate <=> Phosphate + H+ + UDP-N-acetylglucosamine enolpyruvate in the cytosol. Phosphoenolpyruvate:UDP-N-acetyl-D-glucosamine (EC 2.5.1.7), no gene assigned.
- NADH + H+ + UDP-N-acetylglucosamine enolpyruvate => NAD + UDP-MurNAc in the cytosol. UDP-N-acetylmuramate:NADP+ oxidoreductase (EC 1.1.1.158), no gene assigned.
- NADPH + H+ + UDP-N-acetylglucosamine enolpyruvate => NADP + UDP-MurNAc in the cytosol. UDP-N-acetylmuramate:NADP+ oxidoreductase (EC 1.1.1.158), no gene assigned.
- NAD + UDPglucuronate <=> NADH + CO2 + UDP-L-Ara4O in the cytosol. rxn07473 (EC 1.1.1.-), no gene assigned.
- 2-Oxoglutarate + UDP-L-Ara4N => L-Glutamate + UDP-L-Ara4O in the cytosol. rxn07474 (EC 2.6.1.-), no gene assigned.
- 10-Formyltetrahydrofolate + UDP-L-Ara4N => H+ + Tetrahydrofolate + UDP-L-Ara4FN in the cytosol. rxn07475 (EC 2.1.2.-), no gene assigned.
- H2O + MurNAc 6-phosphate => D-Lactate + N-Acetyl-D-glucosamine 6-phosphate in the cytosol. N-acetylmuramate 6-phosphate hydrolase (EC 4.2.1.126), no gene assigned.

Subsystem: Amino sugar and nucleotide sugar metabolism